One subsystem of ModelinRefCondition_dgdg180_c (bgoli/cbmpy-dev), a genome-scale metabolic model of an organism or community that the file does not name: 5 reactions.
The model file names no subsystems; reactions are grouped by the subsystem or pathway that their identifiers have in BiGG, VMH, KEGG or MetaCyc, so a group may be only a fragment of its pathway.

reaction | equation | compartment | EC | gene rule | PMID
D-Lactaldehyde_NAD+ oxidoreductase (glutathione-formylating) | NAD+ + Reduced glutathione + D-Lactaldehyde <=> H+ + NADH + (R)-S-Lactoylglutathione | cytosol | - | - | -
D-lactate dehydrogenase | NAD+ + D-Lactate <=> H+ + NADH + Pyruvate | cytosol | 1.1.1.28 | - | -
acetate kinase | ATP + Acetate <=> ADP + Acetyl phosphate | cytosol | 2.7.2.1, 2.7.2.15 | - | -
phosphotransacetylase | Acetyl-CoA + Phosphate <=> CoA + Acetyl phosphate | cytosol | 2.3.1.8 | - | -
acetyl-CoA synthetase | ATP + CoA + Acetate => Diphosphate + Acetyl-CoA + AMP | cytosol | 6.2.1.1 | - | -

Subsystem: Pyruvate metabolism